One subsystem of lane121s003980_megahit (franciscozorrilla/soil_auxo), a genome-scale metabolic model of an organism or community that the file does not name: 4 reactions and 4 genes.
The model file names no subsystems; reactions are grouped by the subsystem or pathway that their identifiers have in BiGG, VMH, KEGG or MetaCyc, so a group may be only a fragment of its pathway.

1. Deoxyadenosine kinase, EC 2.7.1.145, 2.7.1.74, 2.7.1.76
   ATP + Deoxyadenosine -> ADP + DAMP + H+  (cytosol)
   Genes: k141_76_flag_0_multi_290_5316_len_14999_9

2. Deoxyguanosine kinase, EC 2.7.1.113, 2.7.1.145, 2.7.1.74
   ATP + Deoxyguanosine -> ADP + DGMP + H+  (cytosol)
   Genes: k141_76_flag_0_multi_290_5316_len_14999_8

3. Ribosylpyrimidine nucleosidase, EC 3.2.2.1, 3.2.2.8
   Guanosine + H2O -> Guanine + D-Ribose  (cytosol)
   Genes: k141_109_flag_0_multi_231_9899_len_274017_166

4. Nucleoside diphosphate kinase  ATPIDP, EC 2.7.4.6
   ATP + IDP <-> ADP + ITP  (cytosol)
   Genes: k141_55_flag_0_multi_234_9528_len_59649_5

Subsystem: Purine metabolism